AGORA2 Pseudomonas fluorescens NCIMB 11764: Glyoxylate and dicarboxylate metabolism
Organism: Pseudomonas fluorescens NCIMB 11764
18 reactions and 36 genes.
Reactions are grouped by the subsystem they have in other AGORA2 strains.

1. (R)-3-Hydroxybutanoyl-CoA:NADP+ oxidoreductase (3HBCOAOX)
   (R)-3-hydroxybutanoyl-CoA(4-) + NADP+ ⇌ Acetoacetyl-CoA + H+ + NADPH  (cytoplasm)
   Genes: B723_RS21145
   MetaNetX MNXR11014

2. formamidase (FORAMD), EC 3.5.1.49
   Formamide + H2O → Formate + Ammonium  (cytoplasm)

3. Formate Dehydrogenase (FDH), EC 1.2.1.2
   Formate + NAD+ → CO2 + NADH  (cytoplasm)
   Genes: B723_RS21100 or B723_RS21090 or B723_RS21085 or B723_RS21095 or B723_RS06435 or B723_RS06440
   Rhea 15988; KEGG R00519; MetaNetX MNXR99475

4. Glycolaldehyde dehydrogenase (GCALDDr), EC 1.2.1.21
   glycolaldehyde + H2O + NAD+ ⇌ glycolate + 2 H+ + NADH  (cytoplasm)
   Genes: B723_RS16005
   MetaNetX MNXR2565

5. Glycolate oxidase (GLYCTO1), EC 1.1.3.15
   glycolate + O2 → glyoxylate + Hydrogen peroxide  (cytoplasm)
   Genes: B723_RS24190 and unknown gene
   Rhea 25314; KEGG R00475; MetaNetX MNXR100338

6. glyoxalate carboligase (GLXCL), EC 4.1.1.47
   2 glyoxylate + H+ → 2-Hydroxy-3-oxopropanoate + CO2  (cytoplasm)
   Genes: B723_RS14060
   MetaNetX MNXR2736

7. hydroxypyruvate isomerase (HPYRI), EC 5.3.1.22
   3-hydroxypyruvate ⇌ 2-Hydroxy-3-oxopropanoate  (cytoplasm)
   Genes: B723_RS14055
   MetaNetX MNXR3014

8. tartronate semialdehyde reductase irreversible (TRSAR)
   2-Hydroxy-3-oxopropanoate + H+ + NADH → D-glycerate + NAD+  (cytoplasm)
   Genes: B723_RS21780 or B723_RS14050 or B723_RS32150

9. tartronate semialdehyde reductase, NADP (TRSARry), EC 1.1.1.60
   2-Hydroxy-3-oxopropanoate + H+ + NADPH ⇌ D-glycerate + NADP+  (cytoplasm)
   Genes: B723_RS21780 or B723_RS32150 or B723_RS14050
   MetaNetX MNXR6034

10. Glyoxylate Oxidase (GLXO1)
   glyoxylate + H2O + NAD+ → 2 H+ + NADH + oxalate(2-)  (cytoplasm)
   Genes: B723_RS18290 or B723_RS28095 or B723_RS21765 or B723_RS25060 or B723_RS23350 or B723_RS00800 or B723_RS21290 or B723_RS03100 or B723_RS04010 or B723_RS01365 or B723_RS18365 or B723_RS18850 or B723_RS27400 or B723_RS25540
   MetaNetX MNXR100304

11. Glyoxylate synthase, reversible (GLXS), EC 2.3.3.9
   CoA + H+ + L-malate ⇌ Acetyl-CoA + glyoxylate + H2O  (cytoplasm)
   Genes: 1221522.3.5241_45.peg
   MetaNetX MNXR3388

12. Glycolate dehydrogenase (NAD) (GLYCLTDx), EC 1.1.1.26
   glyoxylate + H+ + NADH → glycolate + NAD+  (cytoplasm)
   Genes: (B723_RS25040 or B723_RS10110) and (B723_RS10110 or B723_RS25040)
   MetaNetX MNXR2759

13. Glycolate oxidase (GLYCTO2), EC 1.1.3.15
   glycolate + Ubiquinone-8 → glyoxylate + Ubiquinol-8  (cytoplasm)
   Genes: B723_RS24195 and B723_RS24190 and B723_RS24200
   MetaNetX MNXR55600

14. Glycolate Dehydrogenase (NADP) (GLYCLTDy), EC 1.1.1.79
   glyoxylate + H+ + NADPH → glycolate + NADP+  (cytoplasm)
   Genes: (B723_RS10110 or B723_RS25040) and (B723_RS25040 or B723_RS10110)
   Rhea 10995; KEGG R00465; MetaNetX MNXR100332

15. Glycolate oxidase (GLYCTO3), EC 1.1.3.15
   glycolate + Menaquinone 8 → glyoxylate + Menaquinol 8  (cytoplasm)
   Genes: B723_RS24190 and B723_RS24200 and B723_RS24195
   MetaNetX MNXR69173

16. Glycolate oxidase (GLYCTO4), EC 1.1.3.15
   2-Demethylmenaquinone 8 + glycolate → 2-Demethylmenaquinol 8 + glyoxylate  (cytoplasm)
   Genes: B723_RS24190 and B723_RS24200 and B723_RS24195
   MetaNetX MNXR69174

17. glu-L[c]:ferredoxin oxidoreductase (transaminating) (GLFRDO), EC 1.4.7.1
   Oxidized ferredoxin + 2 L-glutamate ⇌ 2-Oxoglutarate + Reduced ferredoxin + L-glutamine  (cytoplasm)
   Genes: 1221522.3.4474_5.peg
   MetaNetX MNXR35431

18. Phosphoglycolate Phosphatase (PGLYCP), EC 3.1.3.18
   2-phosphonatoglycolate(3-) + H2O → glycolate + phosphate  (cytoplasm)
   Genes: B723_RS02020 or B723_RS05660
   MetaNetX MNXR4193

Genes: B723_RS21145, B723_RS21100, B723_RS21090, B723_RS21085, B723_RS21095, B723_RS06435, B723_RS06440, B723_RS16005, 1221522.3.4474_5.peg, B723_RS14060, B723_RS18290, B723_RS28095, B723_RS21765, B723_RS25060, B723_RS23350, B723_RS00800, B723_RS21290, B723_RS03100, B723_RS04010, B723_RS01365, B723_RS18365, B723_RS18850, B723_RS27400, B723_RS25540, 1221522.3.5241_45.peg, B723_RS25040, B723_RS10110, B723_RS24190, B723_RS24195, B723_RS24200, B723_RS14055, B723_RS02020, B723_RS05660, B723_RS21780, B723_RS14050, B723_RS32150